One subsystem of 495.31 (emmamglass/PATHGENN), a genome-scale metabolic model of Neisseria elongata: 4 reactions and 10 genes.
The model file names no subsystems; reactions are grouped by the subsystem or pathway that their identifiers have in BiGG, VMH, KEGG or MetaCyc, so a group may be only a fragment of its pathway.
Gene identifiers with a prefix, such as halc:EY643_12955, appear to be sequence matches in KEGG and can belong to other species.

reaction | equation | compartment | EC | gene rule | PMID
4-Glutathionyl Cyclophosphamide Hydrolase | Aldophosphamide + GSH <-> 4-Glutathionyl cyclophosphamide + H2O | cytosol | 2.5.1.18 | halc:EY643_12955 or nek:CGZ77_05445 or mrm:A7982_02346 or nsi:A6J88_07435 or cthe:Chro_0852 or nel:NELON_03850 or hsi:BOX17_13615 | -
2-phenyl-1,3-propanediol monocarbamate:NAD+ oxidoreductase | 2-Phenyl-1,3-propanediol monocarbamate + NAD <-> 3-Carbamoyl-2-phenylpropionaldehyde + NADH + H+ | cytosol | 1.1.1.1 | reh:H16_B1699 or nel:NELON_09690 or std:SPPN_10495 | -
4-hydroxy-5-phenyltetrahydro-1,3-oxazin-2-one:NAD+ oxidoreductase | 4-Hydroxy-5-phenyltetrahydro-1,3-oxazin-2-one + NAD -> 5-Phenyl-1,3-oxazinane-2,4-dione + NADH + H+ | cytosol | 1.1.1.1 | reh:H16_B1699 or nel:NELON_09690 or std:SPPN_10495 | -
alcophosphamide:NAD+ oxidoreductase | NADH + H+ + Aldophosphamide <-> Alcophosphamide + NAD | cytosol | 1.1.1.1 | reh:H16_B1699 or nel:NELON_09690 or std:SPPN_10495 | -

Subsystem: Drug metabolism - cytochrome P450